Transport, Inner Membrane in an organism or community that the file does not name (part 2 of 2)
Subsystem of draft (petemeng/metagenomics-best-practices), a genome-scale metabolic model of an organism or community that the file does not name. It holds 247 reactions and 120 genes.
The model file names no subsystems; reactions are grouped by the subsystem or pathway that their identifiers have in BiGG, VMH, KEGG or MetaCyc, so a group may be only a fragment of its pathway.

- H+ [periplasm] + S-Methyl-L-methionine [periplasm] -> H+ [cytosol] + S-Methyl-L-methionine [cytosol]. S-methylmethionine permease (periplasm), no gene assigned. MetaNetX MNXR101658.
- D-Mannitol [periplasm] + Phosphoenolpyruvate [cytosol] -> D-Mannitol 1-phosphate [cytosol] + Pyruvate [cytosol]. Mannitol transport via PEP:Pyr PTS (periplasm), encoded by SGB_006__k141_7350_3 or (SGB_006__k141_7350_3 and SGB_006__k141_7350_4). MetaNetX MNXR101677.
- H+ [periplasm] + Manganese [periplasm] -> H+ [cytosol] + Manganese [cytosol]. Manganese (Mn+2) transport in via proton symport (periplasm), encoded by SGB_006__k141_12191_11. Rhea 29007, 29008; MetaNetX MNXR101681.
- M-Xylene [periplasm] <-> M-Xylene [cytosol]. Passive diffusion, no gene assigned. MetaNetX MNXR101794.
- Nitrogen [periplasm] <-> Nitrogen [cytosol]. Nitrogen exchange, diffusion (periplasm), no gene assigned. MetaNetX MNXR101799.
- H+ [periplasm] + Ammonium [cytosol] -> H+ [cytosol] + Ammonium [periplasm]. Ammonia transport out via proton antiport, encoded by SGB_006__k141_9335_6.
- NMN [periplasm] -> NMN [cytosol]. NMN permease (periplasm), encoded by SGB_006__k141_16598_1. Rhea 28482, 28483; MetaNetX MNXR101972.
- ATP [cytosol] + H2O [cytosol] + Nitrate [periplasm] -> ADP [cytosol] + H+ [cytosol] + Nitrate [cytosol] + Phosphate [cytosol]. Nitrate transport via ABC system (periplasm) (EC 3.6.3.26), encoded by SGB_006__k141_40778_3. Rhea 13181, 13182; MetaNetX MNXR101991.
- 2 H+ [periplasm] + Oxaloacetate [periplasm] -> 2 H+ [cytosol] + Oxaloacetate [cytosol]. Oxaloacetate transport via proton symport 2 H  periplasm, encoded by SGB_006__k141_30089_3. MetaNetX MNXR102101.
- 2 H+ [periplasm] + Orotate [periplasm] -> 2 H+ [cytosol] + Orotate [cytosol]. Orotate transport via proton symport (2 H) (periplasm), encoded by SGB_006__k141_10185_1 or SGB_006__k141_30089_3. Rhea 29347, 29348; MetaNetX MNXR102229.
- ATP [cytosol] + H2O [cytosol] + 1,2-didodecanoyl-sn-glycerol 3-phosphate [cytosol] -> ADP [cytosol] + H+ [cytosol] + 1,2-didodecanoyl-sn-glycerol 3-phosphate [periplasm] + Phosphate [cytosol]. Phosphatidate transport via ABC system (n-C12:0, periplasm), encoded by SGB_006__k141_10134_7 or SGB_006__k141_30010_6 or SGB_006__k141_653_2. MetaNetX MNXR102304.
- ATP [cytosol] + H2O [cytosol] + 1,2-ditetradecanoyl-sn-glycerol 3-phosphate [cytosol] -> ADP [cytosol] + H+ [cytosol] + 1,2-ditetradecanoyl-sn-glycerol 3-phosphate [periplasm] + Phosphate [cytosol]. Phosphatidate transport via ABC system (n-C14:0, periplasm), encoded by SGB_006__k141_30010_6 or SGB_006__k141_653_2. MetaNetX MNXR102305.
- ATP [cytosol] + H2O [cytosol] + 1,2-ditetradec-7-enoyl-sn-glycerol 3-phosphate [cytosol] -> ADP [cytosol] + H+ [cytosol] + 1,2-ditetradec-7-enoyl-sn-glycerol 3-phosphate [periplasm] + Phosphate [cytosol]. Phosphatidate transport via ABC system (n-C14:1, periplasm), encoded by SGB_006__k141_30010_6 or SGB_006__k141_653_2. MetaNetX MNXR102306.
- ATP [cytosol] + H2O [cytosol] + 1,2-dihexadecanoyl-sn-glycerol 3-phosphate [cytosol] -> ADP [cytosol] + H+ [cytosol] + 1,2-dihexadecanoyl-sn-glycerol 3-phosphate [periplasm] + Phosphate [cytosol]. Phosphatidate transport via ABC system (n-C16:0, periplasm), encoded by SGB_006__k141_10134_7 or SGB_006__k141_30010_6 or SGB_006__k141_653_2. MetaNetX MNXR102307.
- ATP [cytosol] + H2O [cytosol] + 1,2-dihexadec-9-enoyl-sn-glycerol 3-phosphate [cytosol] -> ADP [cytosol] + H+ [cytosol] + 1,2-dihexadec-9-enoyl-sn-glycerol 3-phosphate [periplasm] + Phosphate [cytosol]. Phosphatidate transport via ABC system (n-C16:1, periplasm), encoded by SGB_006__k141_10134_7 or SGB_006__k141_30010_6 or SGB_006__k141_653_2. MetaNetX MNXR102308.
- ATP [cytosol] + H2O [cytosol] + 1,2-dioctadecanoyl-sn-glycerol 3-phosphate [cytosol] -> ADP [cytosol] + H+ [cytosol] + 1,2-dioctadecanoyl-sn-glycerol 3-phosphate [periplasm] + Phosphate [cytosol]. Phosphatidate transport via ABC system (n-C18:0, periplasm), encoded by SGB_006__k141_10134_7 or SGB_006__k141_30010_6 or SGB_006__k141_653_2. MetaNetX MNXR102309.
- ATP [cytosol] + H2O [cytosol] + 1,2-dioctadec-11-enoyl-sn-glycerol 3-phosphate [cytosol] -> ADP [cytosol] + H+ [cytosol] + 1,2-dioctadec-11-enoyl-sn-glycerol 3-phosphate [periplasm] + Phosphate [cytosol]. Phosphatidate transport via ABC system (n-C18:1, periplasm), encoded by SGB_006__k141_10134_7 or SGB_006__k141_30010_6 or SGB_006__k141_653_2. MetaNetX MNXR102310.
- ATP [cytosol] + H2O [cytosol] + Phosphatidylethanolamine (didodecanoyl, n-C12:0) [cytosol] -> ADP [cytosol] + H+ [cytosol] + Phosphatidylethanolamine (didodecanoyl, n-C12:0) [periplasm] + Phosphate [cytosol]. Phosphatidylethanolamine transport via ABC system (n-C12:0, periplasm), encoded by SGB_006__k141_10134_7 or SGB_006__k141_30010_6 or SGB_006__k141_653_2. MetaNetX MNXR102441.
- ATP [cytosol] + H2O [cytosol] + Phosphatidylethanolamine (ditetradecanoyl, n-C14:0) [cytosol] -> ADP [cytosol] + H+ [cytosol] + Phosphatidylethanolamine (ditetradecanoyl, n-C14:0) [periplasm] + Phosphate [cytosol]. Phosphatidylethanolamine transport via ABC system (n-C14:0, periplasm), encoded by SGB_006__k141_10134_7 or SGB_006__k141_30010_6 or SGB_006__k141_653_2. MetaNetX MNXR102442.
- ATP [cytosol] + H2O [cytosol] + Phosphatidylethanolamine (ditetradec-7-enoyl, n-C14:1) [cytosol] -> ADP [cytosol] + H+ [cytosol] + Phosphatidylethanolamine (ditetradec-7-enoyl, n-C14:1) [periplasm] + Phosphate [cytosol]. Phosphatidylethanolamine transport via ABC system (n-C14:1, periplasm), encoded by SGB_006__k141_10134_7 or SGB_006__k141_30010_6 or SGB_006__k141_653_2. MetaNetX MNXR102443.
- ATP [cytosol] + H2O [cytosol] + Phosphatidylethanolamine (dihexadecanoyl, n-C16:0) [cytosol] -> ADP [cytosol] + H+ [cytosol] + Phosphatidylethanolamine (dihexadecanoyl, n-C16:0) [periplasm] + Phosphate [cytosol]. Phosphatidylethanolamine transport via ABC system (n-C16:0, periplasm), encoded by SGB_006__k141_10134_7 or SGB_006__k141_30010_6 or SGB_006__k141_653_2. MetaNetX MNXR102444.
- ATP [cytosol] + H2O [cytosol] + Phosphatidylethanolamine (dihexadec-9enoyl, n-C16:1) [cytosol] -> ADP [cytosol] + H+ [cytosol] + Phosphatidylethanolamine (dihexadec-9enoyl, n-C16:1) [periplasm] + Phosphate [cytosol]. Phosphatidylethanolamine transport via ABC system (n-C16:1, periplasm), encoded by SGB_006__k141_10134_7 or SGB_006__k141_30010_6 or SGB_006__k141_653_2. MetaNetX MNXR102445.
- ATP [cytosol] + H2O [cytosol] + Phosphatidylethanolamine (dioctadecanoyl, n-C18:0) [cytosol] -> ADP [cytosol] + H+ [cytosol] + Phosphatidylethanolamine (dioctadecanoyl, n-C18:0) [periplasm] + Phosphate [cytosol]. Phosphatidylethanolamine transport via ABC system (n-C18:0, periplasm), encoded by SGB_006__k141_10134_7 or SGB_006__k141_30010_6 or SGB_006__k141_653_2. MetaNetX MNXR102450.
- ATP [cytosol] + H2O [cytosol] + Phosphatidylethanolamine (dioctadec-11-enoyl, n-C18:1) [cytosol] -> ADP [cytosol] + H+ [cytosol] + Phosphatidylethanolamine (dioctadec-11-enoyl, n-C18:1) [periplasm] + Phosphate [cytosol]. Phosphatidylethanolamine transport via ABC system (n-C18:1, periplasm), encoded by SGB_006__k141_10134_7 or SGB_006__k141_30010_6 or SGB_006__k141_653_2. MetaNetX MNXR102459.
- ATP [cytosol] + H2O [cytosol] + Phosphatidylglycerol (didodecanoyl, n-C12:0) [cytosol] -> ADP [cytosol] + H+ [cytosol] + Phosphatidylglycerol (didodecanoyl, n-C12:0) [periplasm] + Phosphate [cytosol]. Phosphatidylglycerol transport via ABC system (n-C12:0, periplasm), encoded by SGB_006__k141_10134_7 or SGB_006__k141_30010_6 or SGB_006__k141_653_2. MetaNetX MNXR102516.
- ATP [cytosol] + H2O [cytosol] + Phosphatidylglycerol (ditetradecanoyl, n-C14:0) [cytosol] -> ADP [cytosol] + H+ [cytosol] + Phosphatidylglycerol (ditetradecanoyl, n-C14:0) [periplasm] + Phosphate [cytosol]. Phosphatidylglycerol transport via ABC system (n-C14:0, periplasm), encoded by SGB_006__k141_10134_7 or SGB_006__k141_30010_6 or SGB_006__k141_653_2. MetaNetX MNXR102517.
- ATP [cytosol] + H2O [cytosol] + Phosphatidylglycerol (ditetradec-7-enoyl, n-C14:1) [cytosol] -> ADP [cytosol] + H+ [cytosol] + Phosphatidylglycerol (ditetradec-7-enoyl, n-C14:1) [periplasm] + Phosphate [cytosol]. Phosphatidylglycerol transport via ABC system (n-C14:1, periplasm), encoded by SGB_006__k141_10134_7 or SGB_006__k141_30010_6 or SGB_006__k141_653_2. MetaNetX MNXR102518.
- ATP [cytosol] + H2O [cytosol] + Phosphatidylglycerol (dihexadecanoyl, n-C16:0) [cytosol] -> ADP [cytosol] + H+ [cytosol] + Phosphatidylglycerol (dihexadecanoyl, n-C16:0) [periplasm] + Phosphate [cytosol]. Phosphatidylglycerol transport via ABC system (n-C16:0, periplasm), encoded by SGB_006__k141_10134_7 or SGB_006__k141_30010_6 or SGB_006__k141_653_2. MetaNetX MNXR102519.
- ATP [cytosol] + H2O [cytosol] + Phosphatidylglycerol (dihexadec-9-enoyl, n-C16:1) [cytosol] -> ADP [cytosol] + H+ [cytosol] + Phosphatidylglycerol (dihexadec-9-enoyl, n-C16:1) [periplasm] + Phosphate [cytosol]. Phosphatidylglycerol transport via ABC system (n-C16:1, periplasm), encoded by SGB_006__k141_10134_7 or SGB_006__k141_30010_6 or SGB_006__k141_653_2. MetaNetX MNXR102520.
- ATP [cytosol] + H2O [cytosol] + Phosphatidylglycerol (dioctadecanoyl, n-C18:0) [cytosol] -> ADP [cytosol] + H+ [cytosol] + Phosphatidylglycerol (dioctadecanoyl, n-C18:0) [periplasm] + Phosphate [cytosol]. Phosphatidylglycerol transport via ABC system (n-C18:0, periplasm), encoded by SGB_006__k141_10134_7 or SGB_006__k141_30010_6 or SGB_006__k141_653_2. MetaNetX MNXR102521.
- ATP [cytosol] + H2O [cytosol] + Phosphatidylglycerol (dioctadec-11-enoyl, n-C18:1) [cytosol] -> ADP [cytosol] + H+ [cytosol] + Phosphatidylglycerol (dioctadec-11-enoyl, n-C18:1) [periplasm] + Phosphate [cytosol]. Phosphatidylglycerol transport via ABC system (n-C18:1, periplasm), encoded by SGB_006__k141_10134_7 or SGB_006__k141_30010_6 or SGB_006__k141_653_2. MetaNetX MNXR102524.
- ATP [cytosol] + H2O [cytosol] + Phosphatidylglycerophosphate (didodecanoyl, n-C12:0) [cytosol] -> ADP [cytosol] + H+ [cytosol] + Phosphatidylglycerophosphate (didodecanoyl, n-C12:0) [periplasm] + Phosphate [cytosol]. Phosphatidylglycerophosphate transport via ABC system (n-C12:0, periplasm), encoded by SGB_006__k141_10134_7 or SGB_006__k141_30010_6 or SGB_006__k141_653_2. MetaNetX MNXR102550.
- ATP [cytosol] + H2O [cytosol] + Phosphatidylglycerophosphate (ditetradecanoyl, n-C14:0) [cytosol] -> ADP [cytosol] + H+ [cytosol] + Phosphatidylglycerophosphate (ditetradecanoyl, n-C14:0) [periplasm] + Phosphate [cytosol]. Phosphatidylglycerophosphate transport via ABC system (n-C14:0, periplasm), encoded by SGB_006__k141_10134_7 or SGB_006__k141_30010_6 or SGB_006__k141_653_2. MetaNetX MNXR102551.
- ATP [cytosol] + H2O [cytosol] + Phosphatidylglycerophosphate (ditetradec-7-enoyl, n-C14:1) [cytosol] -> ADP [cytosol] + H+ [cytosol] + Phosphatidylglycerophosphate (ditetradec-7-enoyl, n-C14:1) [periplasm] + Phosphate [cytosol]. Phosphatidylglycerophosphate transport via ABC system (n-C14:1, periplasm), encoded by SGB_006__k141_10134_7 or SGB_006__k141_30010_6 or SGB_006__k141_653_2. MetaNetX MNXR102552.
- ATP [cytosol] + H2O [cytosol] + Phosphatidylglycerophosphate (dihexadecanoyl, n-C16:0) [cytosol] -> ADP [cytosol] + H+ [cytosol] + Phosphatidylglycerophosphate (dihexadecanoyl, n-C16:0) [periplasm] + Phosphate [cytosol]. Phosphatidylglycerophosphate transport via ABC system (n-C16:0, periplasm), encoded by SGB_006__k141_10134_7 or SGB_006__k141_30010_6 or SGB_006__k141_653_2. MetaNetX MNXR102553.
- ATP [cytosol] + H2O [cytosol] + Phosphatidylglycerophosphate (dihexadec-9-enoyl, n-C16:1) [cytosol] -> ADP [cytosol] + H+ [cytosol] + Phosphatidylglycerophosphate (dihexadec-9-enoyl, n-C16:1) [periplasm] + Phosphate [cytosol]. Phosphatidylglycerophosphate transport via ABC system (n-C16:1, periplasm), encoded by SGB_006__k141_10134_7 or SGB_006__k141_30010_6 or SGB_006__k141_653_2. MetaNetX MNXR102554.
- ATP [cytosol] + H2O [cytosol] + Phosphatidylglycerophosphate (dioctadecanoyl, n-C18:0) [cytosol] -> ADP [cytosol] + H+ [cytosol] + Phosphatidylglycerophosphate (dioctadecanoyl, n-C18:0) [periplasm] + Phosphate [cytosol]. Phosphatidylglycerophosphate transport via ABC system (n-C18:0, periplasm), encoded by SGB_006__k141_10134_7 or SGB_006__k141_30010_6 or SGB_006__k141_653_2. MetaNetX MNXR102555.
- ATP [cytosol] + H2O [cytosol] + Phosphatidylglycerophosphate (dioctadec-11-enoyl, n-C18:1) [cytosol] -> ADP [cytosol] + H+ [cytosol] + Phosphatidylglycerophosphate (dioctadec-11-enoyl, n-C18:1) [periplasm] + Phosphate [cytosol]. Phosphatidylglycerophosphate transport via ABC system (n-C18:1, periplasm), encoded by SGB_006__k141_10134_7 or SGB_006__k141_30010_6 or SGB_006__k141_653_2. MetaNetX MNXR102558.
- H+ [periplasm] + Propionate (n-C3:0) [periplasm] -> H+ [cytosol] + Propionate (n-C3:0) [cytosol]. H+/Propionate symporter (periplasm), encoded by SGB_006__k141_15350_1. MetaNetX MNXR103092.
- Sodium [periplasm] + Propionate (n-C3:0) [periplasm] -> Sodium [cytosol] + Propionate (n-C3:0) [cytosol]. Na+/Propionate symporter (periplasm), encoded by SGB_006__k141_15350_1 or SGB_006__k141_47448_9. MetaNetX MNXR103093.
- H+ [periplasm] + 1-Propanol [periplasm] -> H+ [cytosol] + 1-Propanol [cytosol]. Propanol transport in via proton symport (periplasm), no gene assigned. MetaNetX MNXR103124.
- ATP [cytosol] + H2O [cytosol] + L-Prolinylglycine [periplasm] -> ADP [cytosol] + H+ [cytosol] + Phosphate [cytosol] + L-Prolinylglycine [cytosol]. L-Prolinylglycine (Pro-Gly) transport via ABC system (periplasm), encoded by (SGB_006__k141_20926_1 and SGB_006__k141_55194_4) or (SGB_006__k141_55194_2 and SGB_006__k141_55194_3) or (SGB_006__k141_20926_1 and SGB_006__k141_55194_2 and SGB_006__k141_55194_4) or (SGB_006__k141_55194_2 and SGB_006__k141_55194_3 and SGB_006__k141_55194_4) or (SGB_006__k141_20926_1 and SGB_006__k141_55194_2 and SGB_006__k141_55194_3 and SGB_006__k141_55194_4). MetaNetX MNXR103190.
- ATP [cytosol] + H2O [cytosol] + L-Proline [periplasm] -> ADP [cytosol] + H+ [cytosol] + Phosphate [cytosol] + L-Proline [cytosol]. L-proline transport via ABC system (periplasm), encoded by SGB_006__k141_40778_3 or SGB_006__k141_41645_6 or (SGB_006__k141_51118_1 and SGB_006__k141_51118_2 and SGB_006__k141_51118_3). Rhea 29815, 29816; MetaNetX MNXR103210.
- Sodium [periplasm] + L-Proline [periplasm] -> Sodium [cytosol] + L-Proline [cytosol]. Na+/Proline-L symporter (periplasm), encoded by SGB_006__k141_47448_9. Rhea 28967, 28968; MetaNetX MNXR103197.
- ATP [cytosol] + H2O [cytosol] + Putrescine [periplasm] -> ADP [cytosol] + H+ [cytosol] + Phosphate [cytosol] + Putrescine [cytosol]. Putrescine transport via ABC system (periplasm) (EC 3.6.3.31), encoded by SGB_006__k141_40778_3 or (SGB_006__k141_14579_3 and SGB_006__k141_14579_4) or (SGB_006__k141_14579_3 and SGB_006__k141_14579_4 and SGB_006__k141_14579_5) or (SGB_006__k141_14579_3 and SGB_006__k141_14579_4 and SGB_006__k141_41645_6) or (SGB_006__k141_14579_3 and SGB_006__k141_14579_4 and SGB_006__k141_14579_5 and SGB_006__k141_14579_6). Rhea 29995, 29996; MetaNetX MNXR103338.
- H+ [periplasm] + Putrescine [periplasm] -> H+ [cytosol] + Putrescine [cytosol]. Putrescine transport in via proton symport, encoded by SGB_006__k141_19397_4 or SGB_006__k141_8775_2. Rhea 28891, 28892; MetaNetX MNXR103340.
- H+ [periplasm] + Pyruvate [periplasm] -> H+ [cytosol] + Pyruvate [cytosol]. Pyruvate reversible transport via proton symport (periplasm), encoded by SGB_006__k141_15350_1. MetaNetX MNXR103385.
- Sodium [periplasm] + Pyruvate [periplasm] -> Sodium [cytosol] + Pyruvate [cytosol]. Pyruvate transport via sodium symport, encoded by SGB_006__k141_15350_1. MetaNetX MNXR103387.
- P-methyltoluene [periplasm] -> P-methyltoluene [cytosol]. P methyltoluene passive diffusion, no gene assigned. MetaNetX MNXR103388.
- 3 Hydroxy 10 phenyldecanoic acid [periplasm] <-> 3 Hydroxy 10 phenyldecanoic acid [cytosol]. R 3 Hydroxyphenyl acid transport diffusion C100   periplasm, no gene assigned.
- 3 Hydroxyphenylbutanoic acid [periplasm] <-> 3 Hydroxyphenylbutanoic acid [cytosol]. R 3 Hydroxyphenyl acid transport diffusion C40   periplasm, no gene assigned.
- 3 Hydroxy 8 phenyloctanoic acid [periplasm] <-> 3 Hydroxy 8 phenyloctanoic acid [cytosol]. R 3 Hydroxyphenyl acid transport diffusion C80   periplasm, no gene assigned.
- ATP [cytosol] + H2O [cytosol] + D-Ribose [periplasm] -> ADP [cytosol] + H+ [cytosol] + Phosphate [cytosol] + D-Ribose [cytosol]. D-ribose transport via ABC system (periplasm) (EC 3.6.3.17), encoded by SGB_006__k141_29430_3 or SGB_006__k141_50681_2 or SGB_006__k141_5556_3 or (SGB_006__k141_57745_1 and SGB_006__k141_57745_2) or (SGB_006__k141_57745_2 and SGB_006__k141_57745_3) or (SGB_006__k141_57745_1 and SGB_006__k141_57745_2 and SGB_006__k141_57745_3) or (SGB_006__k141_50681_2 and SGB_006__k141_57745_1 and SGB_006__k141_57745_2 and SGB_006__k141_57745_3). Rhea 29903, 29904; MetaNetX MNXR104034.
- Phosphoenolpyruvate [cytosol] + D-Sorbitol [periplasm] -> Pyruvate [cytosol] + D-Sorbitol 6-phosphate [cytosol]. D-sorbitol transport via PEP:Pyr PTS (periplasm), encoded by SGB_006__k141_7350_3 and SGB_006__k141_7350_4. MetaNetX MNXR104290.
- H+ [periplasm] + L-Serine [periplasm] -> H+ [cytosol] + L-Serine [cytosol]. L-serine reversible transport via proton symport (periplasm), encoded by SGB_006__k141_42782_2. Rhea 28887, 28888; MetaNetX MNXR104352.
- Sodium [periplasm] + L-Serine [periplasm] -> Sodium [cytosol] + L-Serine [cytosol]. L-serine via sodium symport (periplasm), encoded by SGB_006__k141_50872_18. Rhea 29575, 29576; MetaNetX MNXR104346.
- ATP [cytosol] + H2O [cytosol] + Sulfite [periplasm] -> ADP [cytosol] + H+ [cytosol] + Phosphate [cytosol] + Sulfite [cytosol]. Sulfite transport via ABC system (periplasm), encoded by SGB_006__k141_47639_6 or (SGB_006__k141_47639_6 and SGB_006__k141_47639_7). MetaNetX MNXR104458.
- Phosphoenolpyruvate [cytosol] + Sucrose [periplasm] -> Pyruvate [cytosol] + Sucrose 6-phosphate [cytosol]. Sucrose transport via PEP:Pyr  (periplasm), encoded by SGB_006__k141_7350_3 and SGB_006__k141_7350_4 and SGB_006__k141_7350_5. MetaNetX MNXR104643.
- 3 H+ [periplasm] + D-tartrate [periplasm] -> 3 H+ [cytosol] + D-tartrate [cytosol]. D-tartrate transport via proton symport (3 H) (periplasm), encoded by SGB_006__k141_54604_1. MetaNetX MNXR104725.
- ATP [cytosol] + H2O [cytosol] + Taurine [periplasm] -> ADP [cytosol] + H+ [cytosol] + Phosphate [cytosol] + Taurine [cytosol]. Taurine transport via ABC system (periplasm) (EC 3.6.3.36), encoded by SGB_006__k141_40778_3. Rhea 14613, 14614; MetaNetX MNXR104732.
- Thiocyanate [periplasm] <-> Thiocyanate [cytosol]. Thiocyanate transport via diffusion  periplasm to periplasm, spontaneous (no gene).
- 2 4 6 Trinitrotoluene [periplasm] -> 2 4 6 Trinitrotoluene [cytosol]. Trinitrotoluene transport via diffusion  periplasm to cytosol  irreversible, no gene assigned.
- Toluene [periplasm] -> Toluene [cytosol]. Toluene transport via diffusion, no gene assigned. MetaNetX MNXR104917.
- Phosphoenolpyruvate [cytosol] + Trehalose [periplasm] -> Pyruvate [cytosol] + Alpha,alpha'-Trehalose 6-phosphate [cytosol]. Trehalose transport via PEP:Pyr PTS (periplasm) (EC 2.7.1.69), encoded by (SGB_006__k141_7350_3 and SGB_006__k141_7350_5) or (SGB_006__k141_7350_3 and SGB_006__k141_7350_4 and SGB_006__k141_7350_5). MetaNetX MNXR104931.
- H+ [periplasm] + L-Tryptophan [periplasm] -> H+ [cytosol] + L-Tryptophan [cytosol]. L-tryptophan reversible transport via proton symport (periplasm), encoded by SGB_006__k141_27809_3. Rhea 28879, 28880; MetaNetX MNXR104950.
- H+ [periplasm] + Tetracycline [periplasm] -> H+ [cytosol] + Tetracycline [cytosol]. Tetracycline transport, no gene assigned.
- H+ [periplasm] + L-Tyrosine [periplasm] -> H+ [cytosol] + L-Tyrosine [cytosol]. L-tyrosine reversible transport via proton symport (periplasm), encoded by SGB_006__k141_41232_1. Rhea 28875, 28876; MetaNetX MNXR105003.
- H+ [periplasm] + Uracil [periplasm] -> H+ [cytosol] + Uracil [cytosol]. Uracil transport in via proton symport (periplasm), encoded by SGB_006__k141_45386_4. Rhea 29239, 29240; MetaNetX MNXR105148.
- H+ [periplasm] + Xanthine [periplasm] -> H+ [cytosol] + Xanthine [cytosol]. Xanthine transport in via proton symport (periplasm), encoded by SGB_006__k141_45386_4. Rhea 29663, 29664; MetaNetX MNXR105227.
- H+ [periplasm] + L-Xylulose [periplasm] -> H+ [cytosol] + L-Xylulose [cytosol]. L-xylulose transport in via proton symport (periplasm), encoded by SGB_006__k141_11260_3 and SGB_006__k141_11260_4. MetaNetX MNXR138930.
- L-Arabinose [periplasm] + H+ [periplasm] -> L-Arabinose [cytosol] + H+ [cytosol]. L-arabinose transport via proton symport (periplasm), encoded by SGB_006__k141_3271_3. MetaNetX MNXR95936.
- L-Arabinose [cytosol] + H+ [periplasm] -> L-Arabinose [periplasm] + H+ [cytosol]. L-arabinose transport via proton antiport (periplasm), encoded by SGB_006__k141_45062_9. MetaNetX MNXR95937.
- Arsenate [periplasm] + H+ [periplasm] -> Arsenate [cytosol] + H+ [cytosol]. Arsenate reversible transport via symport (periplasm), encoded by SGB_006__k141_6666_2. MetaNetX MNXR96074.
- Arsenate [cytosol] + Sodium [periplasm] -> Arsenate [periplasm] + Sodium [cytosol]. Arsenate transporter via sodium antiport (periplasm), encoded by SGB_006__k141_19944_4. MetaNetX MNXR96075.
- Cadmium [cytosol] + H+ [periplasm] + Potassium [periplasm] -> Cadmium [periplasm] + H+ [cytosol] + Potassium [cytosol]. Cadmium (Cd+2) transport out via proton antiport (periplasm), encoded by SGB_006__k141_34757_1 or (SGB_006__k141_17127_1 and SGB_006__k141_25549_9) or (SGB_006__k141_38739_2 and SGB_006__k141_9172_8). MetaNetX MNXR96498.
- Potassium [cytosol] + Ammonium [periplasm] -> Potassium [periplasm] + Ammonium [cytosol]. Ammonium transport out via K+ antiport (periplasm), encoded by SGB_006__k141_1709_1. MetaNetX MNXR101952.
- Co2+ [cytosol] + H+ [periplasm] + Potassium [periplasm] -> Co2+ [periplasm] + H+ [cytosol] + Potassium [cytosol]. Cobalt transport out via proton antiporter (periplasm), encoded by SGB_006__k141_34757_1 or (SGB_006__k141_17127_1 and SGB_006__k141_25549_9) or (SGB_006__k141_38739_2 and SGB_006__k141_9172_8). MetaNetX MNXR96822.
- Fe2+ [cytosol] + H+ [periplasm] + Potassium [periplasm] -> Fe2+ [periplasm] + H+ [cytosol] + Potassium [cytosol]. Iron(II) transport out via antiport (periplasm), encoded by (SGB_006__k141_17127_1 and SGB_006__k141_25549_9) or (SGB_006__k141_38739_2 and SGB_006__k141_9172_8). MetaNetX MNXR99507.
- Fe2+ [periplasm] + GTP [cytosol] + H2O [cytosol] -> Fe2+ [cytosol] + GDP [cytosol] + H+ [cytosol] + Phosphate [cytosol]. Iron (II) transport via ABC system (GTP) (periplasm), encoded by SGB_006__k141_29852_13 or SGB_006__k141_41759_10. MetaNetX MNXR99502.
- H+ [periplasm] + Potassium [periplasm] + Nickel [cytosol] -> H+ [cytosol] + Potassium [cytosol] + Nickel [periplasm]. Nickel transport out via antiport (periplasm), encoded by SGB_006__k141_34757_1 or (SGB_006__k141_17127_1 and SGB_006__k141_25549_9) or (SGB_006__k141_38739_2 and SGB_006__k141_9172_8). MetaNetX MNXR101957.
- H+ [periplasm] + Potassium [periplasm] + Zinc [cytosol] -> H+ [cytosol] + Potassium [cytosol] + Zinc [periplasm]. Zinc transport out via antiport (periplasm), encoded by SGB_006__k141_34757_1 or (SGB_006__k141_17127_1 and SGB_006__k141_25549_9) or (SGB_006__k141_38739_2 and SGB_006__k141_9172_8). MetaNetX MNXR105279.
- ATP [cytosol] + Choline [periplasm] + H2O [cytosol] -> ADP [cytosol] + Choline [cytosol] + H+ [cytosol] + Phosphate [cytosol]. Choline transport via ABC system (periplasm), encoded by SGB_006__k141_41645_6. Rhea 38715, 38716; MetaNetX MNXR96691.
- Choline [cytosol] + H+ [periplasm] -> Choline [periplasm] + H+ [cytosol]. Choline transport via proton antiport (periplasm), encoded by SGB_006__k141_33637_2.
- Choline [periplasm] + Sodium [periplasm] -> Choline [cytosol] + Sodium [cytosol]. Choline  sodium cotransport, encoded by SGB_006__k141_45235_4.
- ATP [cytosol] + D-Carnitine [periplasm] + H2O [cytosol] -> ADP [cytosol] + D-Carnitine [cytosol] + H+ [cytosol] + Phosphate [cytosol]. D-carnitine transport via ABC system (periplasm), encoded by SGB_006__k141_51118_1 and SGB_006__k141_51118_2 and SGB_006__k141_51118_3. MetaNetX MNXR96902.
- D-Carnitine [cytosol] + L-Carnitine [periplasm] -> D-Carnitine [periplasm] + L-Carnitine [cytosol]. L-carnitine/D-carnitine antiporter (periplasm), no gene assigned. MetaNetX MNXR96909.
- ATP [cytosol] + L-Cysteine [cytosol] + H2O [cytosol] -> ADP [cytosol] + L-Cysteine [periplasm] + H+ [cytosol] + Phosphate [cytosol]. L-cysteine export via ABC system (cytoplasm to periplasm) (EC 3.6.3.21), encoded by SGB_006__k141_1189_7 and SGB_006__k141_1189_8. Rhea 29783, 29784; MetaNetX MNXR97026.
- ATP [cytosol] + L-Cysteine [periplasm] + H2O [cytosol] -> ADP [cytosol] + L-Cysteine [cytosol] + H+ [cytosol] + Phosphate [cytosol]. L-cysteine uptake via ABC system (periplasm) (EC 3.6.3.21), encoded by SGB_006__k141_52763_7. Rhea 29783, 29784; MetaNetX MNXR97025.
- L-Cysteine [cytosol] -> L-Cysteine [periplasm]. L-cysteine export via facilitated transport, encoded by SGB_006__k141_22972_2 or SGB_006__k141_30896_3 or SGB_006__k141_45062_7. Rhea 29655, 29656; MetaNetX MNXR97029.
- Formate [periplasm] + H+ [periplasm] -> Formate [cytosol] + H+ [cytosol]. Formate transport via proton symport (uptake only, periplasm), encoded by SGB_006__k141_10908_1. MetaNetX MNXR99621.
- Formate [cytosol] -> Formate [periplasm]. Formate transport via diffusion (cytoplasm to periplasm), encoded by SGB_006__k141_10908_1. Rhea 29679, 29680; MetaNetX MNXR99620.
- Formate [cytosol] + Oxalate [periplasm] <-> Formate [periplasm] + Oxalate [cytosol]. Oxalate:Formate antiporter (periplasm), encoded by SGB_006__k141_2369_14. MetaNetX MNXR102242.
- ATP [cytosol] + Glycine betaine [periplasm] + H2O [cytosol] -> ADP [cytosol] + Glycine betaine [cytosol] + H+ [cytosol] + Phosphate [cytosol]. Glycine betaine transport via ABC system (periplasm), encoded by SGB_006__k141_41645_6 or (SGB_006__k141_51118_1 and SGB_006__k141_51118_2 and SGB_006__k141_51118_3). Rhea 32783, 32784; MetaNetX MNXR100314.
- Glycine betaine [cytosol] + H+ [periplasm] -> Glycine betaine [periplasm] + H+ [cytosol]. Glycine betaine transport via proton antiport (periplasm), encoded by SGB_006__k141_33637_2.
- Glycine betaine [periplasm] + Sodium [periplasm] -> Glycine betaine [cytosol] + Sodium [cytosol]. Betaine transport  sodium symport, encoded by SGB_006__k141_45235_4.
- ATP [cytosol] + H2O [cytosol] + L-Isoleucine [periplasm] -> ADP [cytosol] + H+ [cytosol] + L-Isoleucine [cytosol] + Phosphate [cytosol]. L-isoleucine transport via ABC system (periplasm), encoded by SGB_006__k141_5556_3. Rhea 29819, 29820; MetaNetX MNXR100821.
- H+ [periplasm] + L-Isoleucine [cytosol] -> H+ [cytosol] + L-Isoleucine [periplasm]. L-isoleucine transport out via proton antiport (periplasm), encoded by SGB_006__k141_50202_8.
- H+ [periplasm] + L-Isoleucine [periplasm] -> H+ [cytosol] + L-Isoleucine [cytosol]. L-isoleucine reversible transport via proton symport (periplasm), encoded by SGB_006__k141_26644_2. MetaNetX MNXR100822.
- ATP [cytosol] + H2O [cytosol] + L-Leucine [periplasm] -> ADP [cytosol] + H+ [cytosol] + L-Leucine [cytosol] + Phosphate [cytosol]. L-leucine transport via ABC system (periplasm), encoded by SGB_006__k141_40778_3 or SGB_006__k141_5556_3. Rhea 29807, 29808; MetaNetX MNXR101054.
- H+ [periplasm] + L-Leucine [cytosol] -> H+ [cytosol] + L-Leucine [periplasm]. L-leucine transport out via proton antiport (periplasm), encoded by SGB_006__k141_50202_8.
- H+ [periplasm] + L-Leucine [periplasm] -> H+ [cytosol] + L-Leucine [cytosol]. L-leucine reversible transport via proton symport (periplasm), encoded by SGB_006__k141_26644_2. MetaNetX MNXR101055.
- ATP [cytosol] + H2O [cytosol] + L-Lysine [periplasm] -> ADP [cytosol] + H+ [cytosol] + L-Lysine [cytosol] + Phosphate [cytosol]. L-lysine transport via ABC system (periplasm) (EC 3.6.3.21), encoded by SGB_006__k141_21735_9. Rhea 29887, 29888; MetaNetX MNXR101265.
- H+ [periplasm] + L-Lysine [cytosol] -> H+ [cytosol] + L-Lysine [periplasm]. L-lysine transport out via proton antiport (cytoplasm to periplasm), encoded by SGB_006__k141_51118_4. MetaNetX MNXR101267.
- ATP [cytosol] + H2O [cytosol] + L-Methionine [periplasm] -> ADP [cytosol] + H+ [cytosol] + L-Methionine [cytosol] + Phosphate [cytosol]. L-methionine transport via ABC system (periplasm), encoded by SGB_006__k141_34236_2. Rhea 29779, 29780; MetaNetX MNXR101489.
- H+ [periplasm] + L-Methionine [cytosol] -> H+ [cytosol] + L-Methionine [periplasm]. L-methionine tranport out via proton antiport (periplasm), encoded by SGB_006__k141_50202_8.
- ATP [cytosol] + H2O [cytosol] + Protoheme [periplasm] -> ADP [cytosol] + H+ [cytosol] + Protoheme [cytosol] + Phosphate [cytosol]. Protoheme transport via ABC system  periplasm to cytosol, encoded by SGB_006__k141_34610_3 and SGB_006__k141_34610_4 and SGB_006__k141_34610_5.
- ATP [cytosol] + H2O [cytosol] + Protoheme [cytosol] -> ADP [cytosol] + H+ [cytosol] + Protoheme [periplasm] + Phosphate [cytosol]. Protoheme transport via ABC system (periplasm) (EC 3.6.3.41), encoded by SGB_006__k141_36001_9 or (SGB_006__k141_36001_7 and SGB_006__k141_36001_8 and SGB_006__k141_36001_9) or (SGB_006__k141_36001_10 and SGB_006__k141_36001_11 and SGB_006__k141_36001_7 and SGB_006__k141_36001_9). Rhea 19261, 19262; MetaNetX MNXR102624.
- ATP [cytosol] + H2O [cytosol] + Spermidine [periplasm] -> ADP [cytosol] + H+ [cytosol] + Phosphate [cytosol] + Spermidine [cytosol]. Spermidine transport via ABC system (periplasm) (EC 3.6.3.31), encoded by SGB_006__k141_40778_3. Rhea 29999, 30000; MetaNetX MNXR104494.
- H+ [periplasm] + Spermidine [cytosol] -> H+ [cytosol] + Spermidine [periplasm]. Spermidine transport out via proton antiport (periplasm), encoded by SGB_006__k141_33637_2. Rhea 28735, 28736; MetaNetX MNXR104497.
- H+ [periplasm] + L-Threonine [cytosol] -> H+ [cytosol] + L-Threonine [periplasm]. L-threonine efflux transport via proton antiport (periplasm), encoded by SGB_006__k141_13420_2 or SGB_006__k141_29005_5 or SGB_006__k141_56883_2 or SGB_006__k141_7584_2. Rhea 28995, 28996; MetaNetX MNXR104851.
- Sodium [periplasm] + L-Threonine [periplasm] -> Sodium [cytosol] + L-Threonine [cytosol]. L-threonine  via sodium symport (periplasm), encoded by SGB_006__k141_50872_18. MetaNetX MNXR104842.
- ATP [cytosol] + H2O [cytosol] + L-Valine [periplasm] -> ADP [cytosol] + H+ [cytosol] + Phosphate [cytosol] + L-Valine [cytosol]. L-valine transport via ABC system (periplasm), encoded by SGB_006__k141_5556_3. Rhea 29803, 29804; MetaNetX MNXR105187.
- H+ [periplasm] + L-Valine [cytosol] -> H+ [cytosol] + L-Valine [periplasm]. L-valine transport out via proton antiport (periplasm), encoded by SGB_006__k141_32743_3 or SGB_006__k141_50202_8.
- H+ [periplasm] + L-Valine [periplasm] -> H+ [cytosol] + L-Valine [cytosol]. L-valine reversible transport via proton symport (periplasm), encoded by SGB_006__k141_26644_2 or SGB_006__k141_32743_3. MetaNetX MNXR105188.